One subsystem of galaerobicNH4 (SBRG/MetPath), a genome-scale metabolic model of Escherichia coli str. K-12 substr. MG1655: 14 reactions and 22 genes.

1. Fumarate reductase, EC 1.3.99.1
   2-Demethylmenaquinol 8 + Fumarate => 2-Demethylmenaquinone 8 + Succinate  (cytosol)
   Genes: frdD [b4151] and frdC [b4152] and frdB [b4153] and frdA [b4154]

2. Succinyl-CoA synthetase (ADP-forming), EC 6.2.1.5
   ATP + CoA + Succinate <=> ADP + Phosphate + Succinyl-CoA  (cytosol)
   Genes: sucC [b0728] and sucD [b0729]

3. Fumarase, EC 4.2.1.2
   Fumarate + H2O <=> L-Malate  (cytosol)
   Genes: fumA [b1612] or fumB [b4122] or fumC [b1611]

4. Malate dehydrogenase, EC 1.1.1.299, 1.1.1.37
   L-Malate + NAD+ <=> H+ + NADH + Oxaloacetate  (cytosol)
   Genes: mdh [b3236]

5. Citrate synthase, EC 2.3.3.1, 2.3.3.16, 2.3.3.3
   Acetyl-CoA + H2O + Oxaloacetate => Citrate + CoA + H+  (cytosol)
   Genes: gltA [b0720]

6. Aconitase (half-reaction A, Citrate hydro-lyase), EC 4.2.1.3
   Citrate <=> Cis-Aconitate + H2O  (cytosol)
   Genes: acnB [b0118] or acnA [b1276]

7. Aconitase (half-reaction B, Isocitrate hydro-lyase), EC 4.2.1.3
   Cis-Aconitate + H2O <=> Isocitrate  (cytosol)
   Genes: acnB [b0118] or acnA [b1276]

8. Isocitrate dehydrogenase (NADP), EC 1.1.1.42
   Isocitrate + NADP+ <=> 2-Oxoglutarate + CO2 + NADPH  (cytosol)
   Genes: icd [b1136]

9. 2-Oxogluterate dehydrogenase, EC 1.2.1.52, 1.2.4.2, 1.8.1.4
   2-Oxoglutarate + CoA + NAD+ => CO2 + NADH + Succinyl-CoA  (cytosol)
   Genes: lpd [b0116] and sucA [b0726] and sucB [b0727]

10. Citrate lyase, EC 4.1.3.6
   Citrate => Acetate + Oxaloacetate  (cytosol)
   Genes: (citF [b0615] and citE [b0616] and citD [b0617]) and citX [b0614]

11. Malate oxidase, EC 1.1.5.4
   L-Malate + O2 <=> Hydrogen peroxide + Oxaloacetate  (cytosol)

12. Malate dehydrogenase (ubiquinone 8 as acceptor)
   L-Malate + Ubiquinone-8 => Oxaloacetate + Ubiquinol-8  (cytosol)
   Genes: mqo [b2210]

13. Malate dehydrogenase (menaquinone 8 as acceptor)
   L-Malate + Menaquinone 8 => Menaquinol 8 + Oxaloacetate  (cytosol)
   Genes: mqo [b2210]

14. Fumarate reductase
   Fumarate + Menaquinol 8 => Menaquinone 8 + Succinate  (cytosol)
   Genes: frdD [b4151] and frdC [b4152] and frdB [b4153] and frdA [b4154]

Subsystem: Citric Acid Cycle